Folate metabolism in Enterococcus durans ATCC 6056
Subsystem of AGORA 1.03 Enterococcus durans ATCC 6056, a genome-scale metabolic model of Enterococcus durans ATCC 6056. It holds 20 reactions and 15 genes.

1. 4-amino-4-deoxychorismate synthase, EC 2.6.1.85
   chorismate + L-glutamine -> 4-amino-4-deoxychorismate + L-glutamate(1-)  (cytosol)
   Genes: g.29871.CDS.1387

2. dihydrofolate synthase, EC 6.3.2.12, 6.3.2.17
   ATP + Dihydropteroate + L-glutamate(1-) -> ADP + 7,8-Dihydrofolate + H+ + phosphate  (cytosol)
   Genes: 1140001.3.peg.1867

3. dihydrofolate reductase
   7,8-Dihydrofolate + NADP+ <-> Folate + NADPH  (cytosol)
   Genes: g.29871.CDS.1179 or g.29871.CDS.2783 or g.29871.CDS.1962

4. Dihydrofolate Reductase, EC 1.5.1.3
   7,8-Dihydrofolate + H+ + NADPH <-> NADP+ + 5,6,7,8-Tetrahydrofolate  (cytosol)
   Genes: 1140001.3.peg.114 or 1140001.3.peg.2185 or 1140001.3.peg.837

5. Folylpolyglutamate Synthetase
   ATP + 4 L-glutamate(1-) + 5,6,7,8-Tetrahydrofolate -> pentaglutamyl folate (THF) + ADP + 3 H2O + H+ + phosphate  (cytosol)
   Genes: 1140001.3.peg.1867

6. TetrahydrofolateL-glutamate gamma-ligase (ADP-forming), EC 6.3.2.17
   ATP + L-glutamate(1-) + 5,6,7,8-Tetrahydrofolate -> ADP + H+ + phosphate + Tetrahydrofolyl-[Glu](2)  (cytosol)
   Genes: g.29871.CDS.1055 and g.29871.CDS.1055

7. Formate-Tetrahydrofolate Ligase
   ATP + Formate + 5,6,7,8-Tetrahydrofolate -> 10-Formyltetrahydrofolate + ADP + phosphate  (cytosol)
   Genes: g.29871.CDS.2289

8. Folylpolyglutamate Synthetase (10Fthf)
   10-Formyltetrahydrofolate + ATP + 4 L-glutamate(1-) -> 10-formyltetrahydrofolate-[Glu](5) + ADP + 3 H2O + H+ + phosphate  (cytosol)
   Genes: g.29871.CDS.1055 and g.29871.CDS.1055

9. Methenyltetrahydrofolate Cyclohydrolase, EC 1.5.1.15, 3.5.4.9
   H2O + 5,10-Methenyltetrahydrofolate <-> 10-Formyltetrahydrofolate + H+  (cytosol)
   Genes: g.29871.CDS.2289 or (g.29871.CDS.610 and g.29871.CDS.610)

10. Glutamate formiminotransferase (EC 2.1.2.5) @ Glutamate formyltransferase
   5-Formiminotetrahydrofolate + L-glutamate(1-) <-> N-Formimidoyl-L-glutamate + H+ + 5,6,7,8-Tetrahydrofolate  (cytosol)
   Genes: g.29871.CDS.2001

11. Glycine Cleavage System, EC 1.4.4.2, 1.8.1.4, 2.1.2.10
   Glycine + NAD+ + 5,6,7,8-Tetrahydrofolate -> CO2 + 5,10-Methylenetetrahydrofolate + NADH + Ammonium  (cytosol)
   Genes: g.29871.CDS.2114

12. Methylenetetrahydrofolate Dehydrogenase (NADP), EC 1.5.1.5
   5,10-Methylenetetrahydrofolate + NADP+ <-> 5,10-Methenyltetrahydrofolate + NADPH  (cytosol)
   Genes: g.29871.CDS.610 and g.29871.CDS.610

13. aminomethyltransferase
   5-formyltetrahydrofolate(2-) + H+ <-> H2O + 5,10-Methenyltetrahydrofolate  (cytosol)
   Genes: g.29871.CDS.2114

14. Methylenetetrahydrofolate Dehydrogenase (NAD), EC 1.5.1.15
   5,10-Methylenetetrahydrofolate + NAD+ <-> 5,10-Methenyltetrahydrofolate + NADH  (cytosol)

15. 5-Methyltetrahydrofolate:NAD+ Oxidoreductase / Ec:1.5.1.20
   5-Methyltetrahydrofolate + NAD+ <-> 2 H+ + 5,10-Methylenetetrahydrofolate + NADH  (cytosol)
   Genes: unknown gene

16. 5-Formethyltetrahydrofolate Cyclo-Ligase, EC 6.3.3.2
   5-formyltetrahydrofolate(2-) + ATP -> ADP + 5,10-Methenyltetrahydrofolate + phosphate  (cytosol)
   Genes: g.29871.CDS.1536

17. GTP 7, 8-8, 9-Dihydrolase, EC 3.5.4.16
   GTP + H2O -> Formamidopyrimidine nucleoside triphosphate  (cytosol)
   Genes: g.29871.CDS.253

18. Formamidopyrimidine Nucleoside Triphosphate 7, 8-8, 9-Dihydrolase, EC 3.5.4.16
   Formamidopyrimidine nucleoside triphosphate + H2O -> 2,5-Diaminopyrimidine nucleoside triphosphate + Formate + H+  (cytosol)
   Genes: g.29871.CDS.253

19. GTP 7, 8-8, 9-Dihydrolase, EC 3.5.4.16
   2,5-Diaminopyrimidine nucleoside triphosphate -> 2,5-Diamino-6-(5-triphosphoryl-3,4-trihydroxy-2-oxopentyl)- amino-4-oxopyrimidine  (cytosol)
   Genes: g.29871.CDS.253

20. 2-Amino-4-Hydroxy-6- (Erythro-1, 2, 3-Trihydroxypropyl) Dihydropteridine Triphosphate 7, 8-8, 9-Dihydrolase, EC 3.5.4.16
   7,8-dihydroneopterin 3-triphosphate(4-) + H2O -> 2,5-Diamino-6-(5-triphosphoryl-3,4-trihydroxy-2-oxopentyl)- amino-4-oxopyrimidine  (cytosol)
   Genes: g.29871.CDS.253

Genes: g.29871.CDS.1387, g.29871.CDS.1179, g.29871.CDS.2783, g.29871.CDS.1962, 1140001.3.peg.114, 1140001.3.peg.2185, 1140001.3.peg.837, 1140001.3.peg.1867, g.29871.CDS.2114, g.29871.CDS.1055, g.29871.CDS.1536, g.29871.CDS.2289, g.29871.CDS.2001, g.29871.CDS.610, g.29871.CDS.253